SRR9205827.asm1 (Gibbons-Lab/2021_microbiome_course_data): Central Metabolism
Organism: an organism or community that the file does not name
8 reactions and 10 genes.
The model file names no subsystems; reactions are grouped by the subsystem or pathway that their identifiers have in BiGG, VMH, KEGG or MetaCyc, so a group may be only a fragment of its pathway.

- 3-Hydroxypropanal + H+ + NADH ⇌ 1,3-Propanediol + NAD+ in the cytosol. 1,3-propanediol dehydrogenase (EC 1.1.1.202), encoded by k141_72_419. Rhea 23188, 23189; KEGG R03119; MetaNetX MNXR94691.
- FAD + Glycerol 3-phosphate ⇌ Dihydroxyacetone phosphate + FADH2 in the cytosol. Glycerol-3-phosphate dehydrogenase (FAD) (EC 1.1.5.3, 1.1.99.5), encoded by k141_72_317. Rhea 31283, 31284; KEGG R00848; MetaNetX MNXR99875.
- Butanoyl-CoA ⇌ Isobutyryl-CoA in the cytosol. Isobutyryl-CoA mutase (EC 5.4.99.13), encoded by k141_25_10. Rhea 13141, 13142; KEGG R01181; MetaNetX MNXR100777.
- Myo-Inositol + NAD+ → 2-Inosose + H+ + NADH in the cytosol. Inositol 2-dehydrogenase (EC 1.1.1.18), encoded by k141_4_177. Rhea 16949, 16950; KEGG R01183; MetaNetX MNXR100842.
- Acetoacetate + Succinyl-CoA ⇌ Acetoacetyl-CoA + Succinate in the cytosol. 3-oxoacid CoA-transferase (Succinyl-CoA: acetoacetate) (EC 2.8.3.5), encoded by k141_99_94. Rhea 25480, 25481; KEGG R00410; MetaNetX MNXR102148.
- 2 H+ [periplasm] + Menaquinone 8 [cytosol] + Succinate [cytosol] → Fumarate [cytosol] + 2 H+ [cytosol] + Menaquinol 8 [cytosol]. Fumarate reductase / succinate dehydrogenase (irreversible) (periplasmic, membrane potential dissipating), encoded by k141_68_24 or (k141_4_89 and k141_4_90 and k141_4_91). MetaNetX MNXR99638.
- ATP + Phosphate + Pyruvate → AMP + H+ + Phosphoenolpyruvate + Diphosphate in the cytosol. Pyruvate,phosphate dikinase. (EC 2.7.9.1), encoded by k141_96_255. Rhea 10756, 10757; KEGG R00206; MetaNetX MNXR103107.
- Vinylacetyl-CoA ⇌ Crotonoyl-CoA in the cytosol. Vinylacetyl-CoA Delta-isomerase (EC 5.3.3.3), no gene assigned. Rhea 10572, 10573; KEGG R03031; MetaNetX MNXR105181.